A KEGG organism pathway
Organism: Cereibacter sphaeroides ATCC 17025 (Prokaryotes > Bacteria > Alphaproteobacteria > Cereibacter)
Derived from the reference map by orthology, which does not show that the pathway is active here.

Reactions:
  dTDP-4-oxo-6-deoxy-D-glucose <=> dTDP-4-dehydro-beta-L-rhamnose (R06514, EC 5.1.3.13). Catalysed by dTDP-4-dehydrorhamnose 3,5-epimerase: Rsph17025_2178.
  D-Glucose 1-phosphate <=> D-Glucose 6-phosphate (R08639, EC 5.4.2.2). Catalysed by phosphoglucomutase: Rsph17025_1137.
  1D-myo-Inositol 3-phosphate => myo-Inositol. 1D-myo-Inositol 3-phosphate + H2O <=> myo-Inositol + Orthophosphate (R01187, EC 3.1.3.25). Catalysed by myo-inositol-1(or 4)-monophosphatase: Rsph17025_0581, Rsph17025_3002, Rsph17025_2324.
  D-Glucose => D-Glucose 6-phosphate. ATP + D-Glucose <=> ADP + D-Glucose 6-phosphate (R00299, EC 2.7.1.2). Catalysed by glucokinase: Rsph17025_1145.

Name of this pathway: Streptomycin biosynthesis - Cereibacter sphaeroides ATCC 17025
KEGG pathway rsq00521
Class: Metabolism > Biosynthesis of other secondary metabolites
